iPfu, Genome-scale metabolic model of Pyrococcus furiosus Strain DSM 3638 (zhanglab/GEM-iPfu): "Polyamine biosynthesis, Methionine metabolism"
Organism: an organism or community that the file does not name
1 reaction.

Boundary reactions, cytosol, leaves the system: 5'-S-Methyl-5'-thioinosine.